One subsystem of ecoli_k12_genome (kshitijtandon/fisabio-gapseq-workshop), a genome-scale metabolic model of an organism or community that the file does not name: 9 reactions and 3 genes.

1. L-Tryptophan:2-oxoglutarate aminotransferase, EC 2.6.1.1, 2.6.1.57, 2.6.1.27
   2-Oxoglutarate + L-Tryptophan <-> L-Glutamate + Indolepyruvate  (cytosol)
   Genes: NP_415448.1 or NP_418478.1
   KEGG R00684; MetaNetX MNXR104947

2. 5-Hydroxy-L-tryptophan:2-oxoglutarate aminotransferase, EC 2.6.1.1, 2.6.1.57, 2.6.1.27
   2-Oxoglutarate + 5-Hydroxy-L-tryptophan <-> L-Glutamate + 5-Hydroxyindolepyruvate  (cytosol)
   Genes: NP_415448.1 or NP_418478.1
   MetaNetX MNXR107675

3. Indolelactate:NAD+ oxidoreductase, EC 1.1.1.110, 1.1.1.222
   NAD + Indolelactate <-> H+ + NADH + Indolepyruvate  (cytosol)
   Genes: NP_415898.1
   KEGG R01971; MetaNetX MNXR107253

4. Phenyllactate:NAD+ oxidoreductase, EC 1.1.1.110, 1.1.1.222
   NAD + PLCT <-> H+ + NADH + Phenylpyruvate  (cytosol)
   Genes: NP_415898.1
   MetaNetX MNXR106955

5. Phenyllactate:NADP+ oxidoreductase, EC 1.1.1.110, 1.1.1.222
   NADP + PLCT <-> H+ + NADPH + Phenylpyruvate  (cytosol)
   Genes: NP_415898.1
   MetaNetX MNXR106956

6. 4-hydroxyphenyllactate:NAD+ oxidoreductase, EC 1.1.1.110, 1.1.1.222
   NAD + HPL <-> H+ + NADH + p-hydroxyphenylpyruvate  (cytosol)
   Genes: NP_415898.1
   KEGG R03336; MetaNetX MNXR94842

7. (R)-3-(4-hydroxyphenyl)lactate:NAD+ 2-oxidoreductase, EC 1.1.1.110, 1.1.1.222
   NAD + (R)-3-(4-Hydroxyphenyl)lactate <-> H+ + NADH + p-hydroxyphenylpyruvate  (cytosol)
   Genes: NP_415898.1
   KEGG R03337; MetaNetX MNXR108103

8. 4-Hydroxyphenyllactate:NADP+ oxidoreductase, EC 1.1.1.110, 1.1.1.222
   NADP + HPL <-> H+ + NADPH + p-hydroxyphenylpyruvate  (cytosol)
   Genes: NP_415898.1
   KEGG R03338; MetaNetX MNXR108104

9. (R)-3-(4-hydroxyphenyl)lactate:NADP+ 2-oxidoreductase, EC 1.1.1.110, 1.1.1.222
   NADP + (R)-3-(4-Hydroxyphenyl)lactate <-> H+ + NADPH + p-hydroxyphenylpyruvate  (cytosol)
   Genes: NP_415898.1
   KEGG R03339; MetaNetX MNXR108105

Subsystem: L-tryptophan degradation IV (via indole-3-lactate)